Transport, extracellular in Bacillus cereus HuB2 9 (part 2 of 2)
Subsystem of AGORA2 Bacillus cereus HuB2 9, a genome-scale metabolic model of Bacillus cereus HuB2 9, version 2.01. It holds 192 reactions and 253 genes.

- Glycylleucine [extracellular space] + H+ [extracellular space] → Glycylleucine [cytosol] + H+ [cytosol]. Transport of Glycylleucine by the Apical Pept1 Amino Acid Transporters, encoded by (IGI_RS25920 or IGI_RS21355 or IGI_RS25750 or IGI_RS22550) or (IGI_RS21365 or IGI_RS25930 or IGI_RS22560 or IGI_RS15545 or IGI_RS16070 or IGI_RS22990 or IGI_RS25760) or (IGI_RS25755 or IGI_RS22555 or IGI_RS25925 or IGI_RS21360) or (IGI_RS13260 or IGI_RS09885 or IGI_RS21375 or IGI_RS21345 or IGI_RS28100 or IGI_RS18325 or IGI_RS22795 or IGI_RS09890 or IGI_RS25915 or IGI_RS22570 or IGI_RS25895 or IGI_RS17435 or IGI_RS13100 or IGI_RS09880 or IGI_RS25890 or IGI_RS25770).
- ATP [cytosol] + Glycyl-L-methionine [extracellular space] + H2O [cytosol] → ADP [cytosol] + Glycyl-L-methionine [cytosol] + H+ [cytosol] + phosphate [cytosol]. Glycyl-L-methionine transport via ABC system, encoded by (IGI_RS25920 or IGI_RS25750 or IGI_RS22550 or IGI_RS21355) or (IGI_RS15545 or IGI_RS22560 or IGI_RS25760 or IGI_RS22990 or IGI_RS16070 or IGI_RS21365 or IGI_RS25930) or (IGI_RS22555 or IGI_RS25755 or IGI_RS21360 or IGI_RS25925) or (IGI_RS28100 or IGI_RS21345 or IGI_RS21375 or IGI_RS13260 or IGI_RS09885 or IGI_RS22795 or IGI_RS18325 or IGI_RS22570 or IGI_RS25915 or IGI_RS09890 or IGI_RS25890 or IGI_RS25770 or IGI_RS09880 or IGI_RS13100 or IGI_RS25895 or IGI_RS17435).
- ATP [cytosol] + Glycylphenylalanine [extracellular space] + H2O [cytosol] → ADP [cytosol] + Glycylphenylalanine [cytosol] + H+ [cytosol] + phosphate [cytosol]. Glycyl-L-phenylalanine transport via ABC system, encoded by (IGI_RS25750 or IGI_RS22550 or IGI_RS21355 or IGI_RS25920) or (IGI_RS22560 or IGI_RS15545 or IGI_RS16070 or IGI_RS22990 or IGI_RS25760 or IGI_RS21365 or IGI_RS25930) or (IGI_RS25755 or IGI_RS22555 or IGI_RS21360 or IGI_RS25925) or (IGI_RS22570 or IGI_RS09890 or IGI_RS25915 or IGI_RS09880 or IGI_RS25890 or IGI_RS25770 or IGI_RS25895 or IGI_RS17435 or IGI_RS13100 or IGI_RS28100 or IGI_RS21345 or IGI_RS13260 or IGI_RS09885 or IGI_RS21375 or IGI_RS18325 or IGI_RS22795).
- ATP [cytosol] + Glycylproline [extracellular space] + H2O [cytosol] → ADP [cytosol] + Glycylproline [cytosol] + H+ [cytosol] + phosphate [cytosol]. Glycyl-L-proline transport via ABC system, encoded by (IGI_RS21355 or IGI_RS22550 or IGI_RS25750 or IGI_RS25920) or (IGI_RS21365 or IGI_RS25930 or IGI_RS15545 or IGI_RS22560 or IGI_RS25760 or IGI_RS22990 or IGI_RS16070) or (IGI_RS25755 or IGI_RS22555 or IGI_RS21360 or IGI_RS25925) or (IGI_RS18325 or IGI_RS22795 or IGI_RS28100 or IGI_RS21345 or IGI_RS09885 or IGI_RS13260 or IGI_RS21375 or IGI_RS25770 or IGI_RS25890 or IGI_RS09880 or IGI_RS25895 or IGI_RS17435 or IGI_RS13100 or IGI_RS22570 or IGI_RS09890 or IGI_RS25915).
- ATP [cytosol] + Glycyl-L-tyrosine [extracellular space] + H2O [cytosol] → ADP [cytosol] + Glycyl-L-tyrosine [cytosol] + H+ [cytosol] + phosphate [cytosol]. Glycyl-L-tyrosine transport via ABC system, encoded by (IGI_RS22550 or IGI_RS25750 or IGI_RS21355 or IGI_RS25920) or (IGI_RS16070 or IGI_RS25760 or IGI_RS22990 or IGI_RS22560 or IGI_RS15545 or IGI_RS25930 or IGI_RS21365) or (IGI_RS21360 or IGI_RS25925 or IGI_RS25755 or IGI_RS22555) or (IGI_RS09880 or IGI_RS25770 or IGI_RS25890 or IGI_RS13100 or IGI_RS25895 or IGI_RS17435 or IGI_RS22570 or IGI_RS25915 or IGI_RS09890 or IGI_RS22795 or IGI_RS18325 or IGI_RS28100 or IGI_RS21345 or IGI_RS21375 or IGI_RS13260 or IGI_RS09885).
- Glycine [extracellular space] + H+ [extracellular space] ⇌ Glycine [cytosol] + H+ [cytosol]. Glycine Reversible Transport via Proton Symport, encoded by 1053209.3.4767_7.peg.
- H2O [extracellular space] ⇌ H2O [cytosol]. H2O Transport via Diffusion, no gene assigned.
- Hydrogen sulfide [extracellular space] ⇌ Hydrogen sulfide [cytosol]. h2s transport (diffusion), no gene assigned.
- ATP [cytosol] + H2O [cytosol] + Protoheme [extracellular space] → ADP [cytosol] + H+ [cytosol] + Protoheme [cytosol] + phosphate [cytosol]. Heme transport via ABC system (EC 3.6.3.41), no gene assigned.
- ATP [cytosol] + H2O [cytosol] + hexanesulfonate [extracellular space] → ADP [cytosol] + H+ [cytosol] + hexanesulfonate [cytosol] + phosphate [cytosol]. hexanesulfonate transport via ABC system, encoded by IGI_RS12935 and IGI_RS12930 and IGI_RS12925.
- ATP [cytosol] + H2O [cytosol] + Hg2+ [cytosol] → ADP [cytosol] + H+ [cytosol] + Hg2+ [extracellular space] + phosphate [cytosol]. Mercury (Hg+2) ABC transporter, encoded by IGI_RS11780 or IGI_RS09055 or IGI_RS24700.
- H+ [extracellular space] + L-histidine [extracellular space] ⇌ H+ [cytosol] + L-histidine [cytosol]. L-histidine reversible transport via proton symport, no gene assigned.
- Hypoxanthine [extracellular space] ⇌ Hypoxanthine [cytosol]. Hypoxanthine Transport, encoded by IGI_RS23535 or IGI_RS23210.
- ATP [cytosol] + H2O [cytosol] + L-isoleucine [extracellular space] → ADP [cytosol] + H+ [cytosol] + L-isoleucine [cytosol] + phosphate [cytosol]. L-isoleucine transport via ABC system, encoded by 1053209.3.3613_26.peg or 1053209.3.3614_23.peg or 1053209.3.3615_24.peg or 1053209.3.3616_25.peg or 1053209.3.3617_22.peg.
- H+ [extracellular space] + L-isoleucine [extracellular space] ⇌ H+ [cytosol] + L-isoleucine [cytosol]. L-isoleucine reversible transport via proton symport, encoded by IGI_RS23555 or IGI_RS20045 or IGI_RS22985 or IGI_RS04920 or IGI_RS17330 or IGI_RS17980.
- L-isoleucine [extracellular space] + Sodium [extracellular space] → L-isoleucine [cytosol] + Sodium [cytosol]. Transport of L-Isoleucine  via Sodium Symport, encoded by 1053209.3.3502_27.peg or 1053209.3.3633_27.peg or 1053209.3.4060_27.peg or 1053209.3.4664_27.peg or 1053209.3.4769_28.peg or 1053209.3.4770_27.peg or 1053209.3.973_27.peg.
- H+ + Indolepyruvate ⇌ CO2 + indol-3-ylacetaldehyde in the cytosol. Indole-3-pyruvate decarboxylase (EC 4.1.1.43, 4.1.1.74), encoded by IGI_RS15115.
- ATP [cytosol] + H2O [cytosol] + Isethionic acid [extracellular space] → ADP [cytosol] + H+ [cytosol] + Isethionic acid [cytosol] + phosphate [cytosol]. isethionate transport via ABC system, encoded by IGI_RS12930 and IGI_RS12925 and IGI_RS12935.
- Isoniazid [extracellular space] ⇌ Isoniazid [cytosol]. Isoniazid permease, no gene assigned.
- L-cysteate(1-) [extracellular space] + ATP [cytosol] + H2O [cytosol] → L-cysteate(1-) [cytosol] + ADP [cytosol] + H+ [cytosol] + phosphate [cytosol]. L-cysteate transport via ABC system, encoded by IGI_RS12925 and IGI_RS12930 and IGI_RS12935.
- ATP [cytosol] + H2O [cytosol] + L-leucine [extracellular space] → ADP [cytosol] + H+ [cytosol] + L-leucine [cytosol] + phosphate [cytosol]. L-leucine transport via ABC system, encoded by 1053209.3.3613_26.peg or 1053209.3.3614_23.peg or 1053209.3.3615_24.peg or 1053209.3.3616_25.peg or 1053209.3.3617_22.peg.
- H+ [extracellular space] + L-leucine [extracellular space] ⇌ H+ [cytosol] + L-leucine [cytosol]. L-leucine reversible transport via proton symport, encoded by IGI_RS04920 or IGI_RS22985 or IGI_RS23555 or IGI_RS20045 or IGI_RS17980 or IGI_RS17330.
- L-leucine [extracellular space] + Sodium [extracellular space] → L-leucine [cytosol] + Sodium [cytosol]. Transport of L-Leucine via Sodium Symport, encoded by 1053209.3.3502_27.peg or 1053209.3.3633_27.peg or 1053209.3.4060_27.peg or 1053209.3.4664_27.peg or 1053209.3.4769_28.peg or 1053209.3.4770_27.peg or 1053209.3.973_27.peg.
- H+ [extracellular space] + L-lysine [cytosol] → H+ [cytosol] + L-lysine [extracellular space]. L-lysine transport out via proton antiport (cytoplasm to extracellular), encoded by IGI_RS17625 or IGI_RS15275 or IGI_RS26690 or IGI_RS19275.
- H+ [extracellular space] + L-lactate [extracellular space] ⇌ H+ [cytosol] + L-lactate [cytosol]. L-Lactate Reversible Transport via Proton Symport, encoded by IGI_RS23945 or WP_000109129.1 or WP_001099311.1 or IGI_RS01730 or IGI_RS21080.
- ATP [cytosol] + H2O [cytosol] + Maltohexaose [extracellular space] → ADP [cytosol] + H+ [cytosol] + Maltohexaose [cytosol] + phosphate [cytosol]. maltohexaose transport via ABC system, encoded by IGI_RS07595 or IGI_RS07600 or IGI_RS07575 or IGI_RS07590.
- ATP [cytosol] + H2O [cytosol] + maltotriose [extracellular space] → ADP [cytosol] + H+ [cytosol] + maltotriose [cytosol] + phosphate [cytosol]. Maltotriose transport via ABC system (EC 3.6.3), encoded by IGI_RS07600 and IGI_RS07575 and IGI_RS07595 and IGI_RS07590.
- ATP [cytosol] + H2O [cytosol] + Maltose [extracellular space] → ADP [cytosol] + H+ [cytosol] + Maltose [cytosol] + phosphate [cytosol]. maltose transport via ABC system (EC 3.6.3.19), encoded by IGI_RS07575 or IGI_RS12505 or (IGI_RS07590 and IGI_RS07595 and IGI_RS07600).
- Maltose [extracellular space] + Phosphoenolpyruvate [cytosol] → Maltose 6-phosphate [cytosol] + Pyruvate [cytosol]. maltose transport via PEP:Pyr PTS, encoded by IGI_RS07400 and IGI_RS24915 and IGI_RS24915 and unknown gene.
- D-Mannose [extracellular space] + Phosphoenolpyruvate [cytosol] → D-Mannose 6-phosphate [cytosol] + Pyruvate [cytosol]. D-mannose transport via PEP:Pyr PTS, encoded by IGI_RS07400 and unknown genes.
- methanol [extracellular space] ⇌ methanol [cytosol]. Methanol Diffusion, no gene assigned.
- ATP [cytosol] + H2O [cytosol] + L-methionyl-L-alanine [extracellular space] → ADP [cytosol] + H+ [cytosol] + L-methionyl-L-alanine [cytosol] + phosphate [cytosol]. L-methionyl-L-alanine transport via ABC system, encoded by (IGI_RS25920 or IGI_RS25750 or IGI_RS22550 or IGI_RS21355) or (IGI_RS21365 or IGI_RS25930 or IGI_RS25760 or IGI_RS22990 or IGI_RS16070 or IGI_RS15545 or IGI_RS22560) or (IGI_RS21360 or IGI_RS25925 or IGI_RS25755 or IGI_RS22555) or (IGI_RS28100 or IGI_RS21345 or IGI_RS21375 or IGI_RS13260 or IGI_RS09885 or IGI_RS22795 or IGI_RS18325 or IGI_RS22570 or IGI_RS25915 or IGI_RS09890 or IGI_RS25890 or IGI_RS25770 or IGI_RS09880 or IGI_RS13100 or IGI_RS25895 or IGI_RS17435).
- ATP [cytosol] + H2O [cytosol] + D-Methionine [extracellular space] → ADP [cytosol] + H+ [cytosol] + D-Methionine [cytosol] + phosphate [cytosol]. D-methionine transport via ABC system, encoded by unknown gene and (IGI_RS02735 or IGI_RS25990 or IGI_RS25255) and (WP_000735098.1 or IGI_RS25980 or IGI_RS25250 or WP_000720648.1 or IGI_RS02745 or WP_000721581.1 or IGI_RS02740).
- ATP [cytosol] + H2O [cytosol] + L-Methionine Sulfoxide [extracellular space] → ADP [cytosol] + H+ [cytosol] + L-Methionine Sulfoxide [cytosol] + phosphate [cytosol]. L-methionine S-oxide transport via ABC system, encoded by unknown gene and (IGI_RS02735 or IGI_RS25990 or IGI_RS25255) and (IGI_RS25250 or IGI_RS25980 or WP_000735098.1 or IGI_RS02740 or WP_000721581.1 or WP_000720648.1 or IGI_RS02745).
- ATP [cytosol] + H2O [cytosol] + L-methionine-R-sulfoxide [extracellular space] → ADP [cytosol] + H+ [cytosol] + L-methionine-R-sulfoxide [cytosol] + phosphate [cytosol]. L-methionine R-oxide transport via ABC system, encoded by (IGI_RS25250 or IGI_RS25980 or WP_000735098.1 or IGI_RS02740 or WP_000721581.1 or IGI_RS02745 or WP_000720648.1) and unknown gene and (IGI_RS25990 or IGI_RS25255 or IGI_RS02735).
- ATP [cytosol] + H2O [cytosol] + L-methionine [extracellular space] → ADP [cytosol] + H+ [cytosol] + L-methionine [cytosol] + phosphate [cytosol]. L-methionine transport via ABC system, encoded by 1053209.3.2869_28.peg or 1053209.3.2870_27.peg or 1053209.3.2871_26.peg or 1053209.3.5100_25.peg or 1053209.3.5101_24.peg or 1053209.3.5102_23.peg or 1053209.3.5233_25.peg or 1053209.3.5234_23.peg or 1053209.3.5235_24.peg or 1053209.3.550_23.peg or 1053209.3.551_24.peg or 1053209.3.552_25.peg or 1053209.3.553_25.peg or 1053209.3.5702_23.peg.
- H+ [extracellular space] + L-methionine [extracellular space] ⇌ H+ [cytosol] + L-methionine [cytosol]. L-methionine reversible transport via proton symport, encoded by 1053209.3.4067.peg.
- Menaquinone 8 [cytosol] ⇌ Menaquinone 8 [extracellular space]. Menaquinone Secretion/ Uptake (Menaquinone 8), no gene assigned.
- D-Mannitol [extracellular space] + Phosphoenolpyruvate [cytosol] → D-Mannitol 1-phosphate [cytosol] + Pyruvate [cytosol]. mannitol transport via PEP:Pyr PTS, encoded by IGI_RS07400 and unknown genes.
- ATP [cytosol] + H2O [cytosol] + Mn2+ [extracellular space] → ADP [cytosol] + H+ [cytosol] + Mn2+ [cytosol] + phosphate [cytosol]. manganese transport via ABC system (EC 3.6.3.35), encoded by IGI_RS11800 and IGI_RS11790 and IGI_RS11795 and unknown gene.
- H+ [extracellular space] + Mn2+ [extracellular space] → H+ [cytosol] + Mn2+ [cytosol]. manganese transport in via proton symport, encoded by IGI_RS18290.
- ATP [cytosol] + H2O [cytosol] + Molybdate [extracellular space] → ADP [cytosol] + H+ [cytosol] + Molybdate [cytosol] + phosphate [cytosol]. molybdate transport via ABC system (EC 3.6.3.29), encoded by IGI_RS26710 or IGI_RS25855.
- ATP [cytosol] + H2O [cytosol] + 3-(n-Morpholino)Propanesulfonic Acid [extracellular space] → ADP [cytosol] + H+ [cytosol] + 3-(n-Morpholino)Propanesulfonic Acid [cytosol] + phosphate [cytosol]. MOPS transport via ABC system, encoded by IGI_RS12935 and IGI_RS12925 and IGI_RS12930.
- Menaquinone 7 [cytosol] → Menaquinone 7 [extracellular space]. Menaquinone 7 secretion, no gene assigned.
- ATP [cytosol] + H2O [cytosol] + methanesulfonate [extracellular space] → ADP [cytosol] + H+ [cytosol] + methanesulfonate [cytosol] + phosphate [cytosol]. methanesulfonate transport via ABC system (periplasm), encoded by IGI_RS12925 and IGI_RS12930 and IGI_RS12935.
- Nicotinate [extracellular space] → Nicotinate [cytosol]. Uptake of Nicotinic Acid, encoded by 1053209.3.144.peg.
- H+ [extracellular space] + Sodium [cytosol] ⇌ H+ [cytosol] + Sodium [extracellular space]. Sodium Proton Antiporter (H:Na Is 1:1), encoded by (IGI_RS02465 or IGI_RS22910 or IGI_RS03945) or IGI_RS23515 or (IGI_RS23515 and (WP_000843971.1 or WP_000253727.1 or WP_000711508.1 or IGI_RS25110)).
- Ammonium [extracellular space] ⇌ Ammonium [cytosol]. Transport of Ammonium ion (EC 3.2.1.18), no gene assigned.
- NMN [extracellular space] → NMN [cytosol]. NMN permease, encoded by 1053209.3.5212_8.peg.
- H+ [extracellular space] + Nitrate [extracellular space] → H+ [cytosol] + Nitrate [cytosol]. nitrate transport in via proton symport, encoded by IGI_RS16855.
- Nitrite [cytosol] + Nitrate [extracellular space] → Nitrite [extracellular space] + Nitrate [cytosol]. nitrate transport in via nitrite antiport, encoded by 1053209.3.3413_9.peg.
- O2 [extracellular space] → O2 [cytosol]. O2 transport in via diffusion, no gene assigned.
- H+ [extracellular space] + Orotate [extracellular space] → H+ [cytosol] + Orotate [cytosol]. Orotate Transporter, no gene assigned.
- oxalate(2-) [cytosol] → oxalate(2-) [extracellular space]. Oxalate secretion by diffusion, no gene assigned.
- ATP [cytosol] + H2O [cytosol] + Lead [cytosol] → ADP [cytosol] + H+ [cytosol] + Lead [extracellular space] + phosphate [cytosol]. Lead (Pb+2) ABC transporter, encoded by IGI_RS09055 or IGI_RS11780 or IGI_RS24700.
- Pimelate [extracellular space] ⇌ Pimelate [cytosol]. pimelate transport via diffusion, reversible, no gene assigned.
- ATP [cytosol] + H2O [cytosol] + phosphate [extracellular space] → ADP [cytosol] + H+ [cytosol] + 2 phosphate [cytosol]. phosphate transport via ABC system (EC 3.6.3.27), encoded by (IGI_RS23425 or IGI_RS06295) and (IGI_RS23430 or IGI_RS06290) and IGI_RS06300 and (IGI_RS06285 or IGI_RS23435).
- H+ [extracellular space] + phosphate [extracellular space] → H+ [cytosol] + phosphate [cytosol]. PIt6b irreversible, encoded by IGI_RS19990.
- 3 Sodium [extracellular space] + phosphate [extracellular space] → 3 Sodium [cytosol] + phosphate [cytosol]. PIt7ir, encoded by IGI_RS23065.
- Sodium [extracellular space] + (R)-Pantothenate [extracellular space] → Sodium [cytosol] + (R)-Pantothenate [cytosol]. Pantothenate sodium symporter, encoded by 1053209.3.2007_1.peg.
- H+ [cytosol] + Diphosphate [cytosol] → H+ [extracellular space] + Diphosphate [extracellular space]. Diphosphate export via proton symport, encoded by IGI_RS19990.
- L-proline [extracellular space] ⇌ L-proline [cytosol]. Transport of Proline via Pat4, encoded by IGI_RS12390.
- H+ [extracellular space] + L-proline [extracellular space] → H+ [cytosol] + L-proline [cytosol]. L proline transport in via proton symport, encoded by IGI_RS12390.
- Sodium [extracellular space] + L-proline [extracellular space] → Sodium [cytosol] + L-proline [cytosol]. Na+/Proline-L Symporter, encoded by IGI_RS21125.
- ATP [cytosol] + H2O [cytosol] + Putrescine [extracellular space] → ADP [cytosol] + H+ [cytosol] + phosphate [cytosol] + Putrescine [cytosol]. Putrescine-ABC transport (EC 3.6.3.31), encoded by IGI_RS20850 and IGI_RS20845 and unknown genes and IGI_RS20840 and IGI_RS20835.
- H+ [extracellular space] + Riboflavin [extracellular space] ⇌ H+ [cytosol] + Riboflavin [cytosol]. riboflavin transport in via proton symport reversible, encoded by IGI_RS19850.
- ATP [cytosol] + H2O [cytosol] + Riboflavin [extracellular space] → ADP [cytosol] + H+ [cytosol] + phosphate [cytosol] + Riboflavin [cytosol]. Riboflavin Transport (ATP Dependent), encoded by 1053209.3.4018.peg.
- Phosphoenolpyruvate [cytosol] + Salicin [extracellular space] → Pyruvate [cytosol] + Salicin 6-phosphate [cytosol]. salicin transport via PEP:Pyr PTS, encoded by IGI_RS22295 and IGI_RS22295 and IGI_RS07400 and IGI_RS22295 and unknown gene.
- Phosphoenolpyruvate [cytosol] + D-glucitol [extracellular space] → Pyruvate [cytosol] + D-Sorbitol 6-phosphate [cytosol]. D sorbitol transport via PEPPyr PTS, encoded by IGI_RS07400 and unknown genes.
- H+ [extracellular space] + sulfate [extracellular space] ⇌ H+ [cytosol] + sulfate [cytosol]. sulfate transport in via proton symport, encoded by IGI_RS23720 or IGI_RS22645.
- ATP [cytosol] + H2O [cytosol] + Spermidine [extracellular space] → ADP [cytosol] + H+ [cytosol] + phosphate [cytosol] + Spermidine [cytosol]. spermidine transport via ABC system (EC 3.6.3.31), encoded by IGI_RS20845 and IGI_RS20850 and unknown genes and IGI_RS20835 and IGI_RS20840.
- H+ [extracellular space] + Succinate [extracellular space] ⇌ H+ [cytosol] + Succinate [cytosol]. succinate transport via proton symport, no gene assigned.
- Phosphoenolpyruvate [cytosol] + Sucrose [extracellular space] → Pyruvate [cytosol] + Sucrose 6-phosphate [cytosol]. sucrose transport via PEP:Pyr PTS (EC 2.7.1.69), encoded by unknown genes and IGI_RS07400 and unknown gene.
- ATP [cytosol] + H2O [cytosol] + sulfoacetate [extracellular space] → ADP [cytosol] + H+ [cytosol] + phosphate [cytosol] + sulfoacetate [cytosol]. sulfoacetate transport via ABC system, encoded by IGI_RS12935 and IGI_RS12930 and IGI_RS12925.
- ATP [cytosol] + H2O [cytosol] + Taurine [extracellular space] → ADP [cytosol] + H+ [cytosol] + phosphate [cytosol] + Taurine [cytosol]. taurine transport via ABC system (EC 3.6.3.36), encoded by IGI_RS12935 and IGI_RS12930 and IGI_RS12925.
- ATP [cytosol] + H2O [cytosol] + Thiamin [extracellular space] → ADP [cytosol] + H+ [cytosol] + phosphate [cytosol] + Thiamin [cytosol]. thiamine transport via ABC system, encoded by 1053209.3.4732_23.peg or 1053209.3.4733_24.peg or 1053209.3.4734_25.peg or 1053209.3.5018_25.peg or 1053209.3.5019_23.peg or 1053209.3.5020_24.peg or 1053209.3.737_25.peg.
- H+ [extracellular space] + L-threonine [extracellular space] ⇌ H+ [cytosol] + L-threonine [cytosol]. L-threonine reversible transport via proton symport, no gene assigned.
- Phosphoenolpyruvate [cytosol] + Trehalose [extracellular space] → Pyruvate [cytosol] + alpha,alpha-Trehalose 6-phosphate [cytosol]. trehalose transport via PEP:Pyr PTS (EC 2.7.1.69), encoded by unknown gene and IGI_RS23850 and IGI_RS23850 and IGI_RS07400.
- H+ [extracellular space] + uracil [extracellular space] → H+ [cytosol] + uracil [cytosol]. uracil transport in via proton symport, encoded by IGI_RS08225.
- ATP [cytosol] + H2O [cytosol] + L-valine [extracellular space] → ADP [cytosol] + H+ [cytosol] + phosphate [cytosol] + L-valine [cytosol]. L-valine transport via ABC system, encoded by 1053209.3.3613_26.peg or 1053209.3.3614_23.peg or 1053209.3.3615_24.peg or 1053209.3.3616_25.peg or 1053209.3.3617_22.peg.
- H+ [extracellular space] + L-valine [extracellular space] ⇌ H+ [cytosol] + L-valine [cytosol]. L-valine reversible transport via proton symport, encoded by IGI_RS23555 or IGI_RS20045 or IGI_RS22985 or IGI_RS04920 or IGI_RS17330 or IGI_RS17980.
- Sodium [extracellular space] + L-valine [extracellular space] → Sodium [cytosol] + L-valine [cytosol]. L-Valine Transport in via Sodium Symport, encoded by 1053209.3.3502_27.peg or 1053209.3.3633_27.peg or 1053209.3.4060_27.peg or 1053209.3.4664_27.peg or 1053209.3.4769_28.peg or 1053209.3.4770_27.peg or 1053209.3.973_27.peg.
- H+ [extracellular space] + Xanthine [extracellular space] → H+ [cytosol] + Xanthine [cytosol]. xanthine transport in via proton symport, encoded by 1053209.3.169.peg or 1053209.3.3931.peg or 1053209.3.450.peg.
- L-glutamate [extracellular space] + Sodium [extracellular space] → L-glutamate [cytosol] + Sodium [cytosol]. Major Facilitator (Mfs) Tcdb:2.A.18.6.3, encoded by IGI_RS20300 or IGI_RS01785.
- Chloride [extracellular space] ⇌ Chloride [cytosol]. Major Facilitator(MFS) TCDB:2.A.1.14.6, encoded by WP_000185592.1 or IGI_RS00820.
- H+ [extracellular space] + L-serine [extracellular space] → H+ [cytosol] + L-serine [cytosol]. Major Facilitator (Mfs) Tcdb:2.A.18.8.1, encoded by IGI_RS10795 or IGI_RS18100.
- L-serine [extracellular space] ⇌ L-serine [cytosol]. Major Facilitator (Mfs) Tcdb:2.A.1.44.1, encoded by 1053209.3.2158_11.peg or 1053209.3.3663_11.peg.
- 7-Aminoclonazepam [extracellular space] ⇌ 7-Aminoclonazepam [cytosol]. 7-Aminoclonazepam transport, reversible, hypothetical reaction, no gene assigned.
- 7-Amino Nitrozepam [extracellular space] ⇌ 7-Amino Nitrozepam [cytosol]. 7-Amino Nitrozepam transport, reversible, hypothetical reaction, no gene assigned.
- Chloramphenicol [extracellular space] ⇌ Chloramphenicol [cytosol]. Chloramphenicol transport, reversible, hypothetical reaction, no gene assigned.
- Clonazepam [extracellular space] ⇌ Clonazepam [cytosol]. Clonazepam transport, reversible, hypothetical reaction, no gene assigned.
- Nitrosochloramphenicol [extracellular space] ⇌ Nitrosochloramphenicol [cytosol]. Nitrosochloramphenicol transport, reversible, hypothetical reaction, no gene assigned.
- Nitrazepam, Benzalin, Neozepam [extracellular space] ⇌ Nitrazepam, Benzalin, Neozepam [cytosol]. Nitrazepam transport, reversible, hypothetical reaction, no gene assigned.
- ATP [cytosol] + Cu2+ [extracellular space] + H2O [cytosol] → ADP [cytosol] + Cu2+ [cytosol] + H+ [cytosol] + phosphate [cytosol]. Copper transport via ABC system (EC 3.6.3.4), encoded by IGI_RS09055 or IGI_RS11780 or IGI_RS24700.
- ATP [cytosol] + Cu2+ [cytosol] + H2O [cytosol] → ADP [cytosol] + Cu2+ [extracellular space] + H+ [cytosol] + phosphate [cytosol]. Copper export via ATPase (EC 3.6.3, 3.6.3.4), encoded by IGI_RS09055 or IGI_RS11780 or IGI_RS24700.
- ATP [cytosol] + H2O [cytosol] + magnesium [extracellular space] → ADP [cytosol] + H+ [cytosol] + magnesium [cytosol] + phosphate [cytosol]. magnesium transport via ABC system (EC 3.6.3.2), no gene assigned.
- magnesium [cytosol] ⇌ magnesium [extracellular space]. magnesium transport in/out via permease (no H+), encoded by (WP_000967618.1 or WP_000735192.1 or WP_000388988.1 or WP_000933700.1) or (IGI_RS17390 or IGI_RS07215 or WP_000618083.1 or IGI_RS11915).
- ATP [cytosol] + H2O [cytosol] + D-ribose [cytosol] → ADP [cytosol] + H+ [cytosol] + phosphate [cytosol] + D-ribose [extracellular space]. D-ribose transport out via ABC system, encoded by (IGI_RS23225 or IGI_RS23670) and (IGI_RS23675 or IGI_RS23220) and IGI_RS23665 and IGI_RS23680.
- ATP [cytosol] + H2O [cytosol] + D-ribose [extracellular space] → ADP [cytosol] + H+ [cytosol] + phosphate [cytosol] + D-ribose [cytosol]. D-ribose transport via ABC system (EC 3.6.3.17), encoded by (IGI_RS23225 or IGI_RS23670) and (IGI_RS23220 or IGI_RS23675) and IGI_RS23665 and IGI_RS23680.